One subsystem of Paracoccus_MinimalMedia_exchanges (Riemer1818/cattlelyst_models_2021), a genome-scale metabolic model of Paracoccus denitrificans: 8 reactions and 10 genes.
The model file names no subsystems; reactions are grouped by the subsystem or pathway that their identifiers have in BiGG, VMH, KEGG or MetaCyc, so a group may be only a fragment of its pathway.

- Glucose-1-phosphate + TTP <=> PPi + dTDPglucose in the cytosol_0. dTTP:alpha-D-glucose-1-phosphate thymidylyltransferase (EC 2.7.7.24), encoded by fig|266.10.peg.4545.
- dTDPglucose => H2O + dTDP-4-oxo-6-deoxy-D-glucose in the cytosol_0. dTDPglucose 4,6-hydro-lyase (EC 4.2.1.46), encoded by fig|266.10.peg.4543.
- dTDP-4-oxo-6-deoxy-D-glucose <=> dTDP-4-oxo-L-rhamnose in the cytosol_0. dTDP-4-dehydro-6-deoxy-D-glucose 3,5-epimerase (EC 5.1.3.13), encoded by fig|266.10.peg.4542.
- NADP + dTDP-rhamnose <=> NADPH + H+ + dTDP-4-oxo-L-rhamnose in the cytosol_0. dTDP-6-deoxy-L-mannose:NADP+ 4-oxidoreductase (EC 1.1.1.133), encoded by fig|266.10.peg.4544 or fig|266.10.peg.4544.
- Pyruvate + 1D-1-Guanidino-3-amino-1,3-dideoxy-scyllo-inositol <=> L-Alanine + 1D-1-Guanidino-1-deoxy-3-dehydro-scyllo-inositol in the cytosol_0. 1D 1 Guanidino 3 amino 1 3 dideoxy scyllo inositol pyruvate aminotransferase (EC 2.6.1.56), encoded by fig|266.10.peg.2152.
- H2O + Inositol 3-phosphate => Phosphate + L-Inositol in the cytosol_0. 1D myo Inositol 3 phosphate phosphohydrolase (EC 3.1.3.25), encoded by fig|266.10.peg.4871 or fig|266.10.peg.4257.
- NAD + L-Inositol <=> NADH + H+ + 2-Inosose in the cytosol_0. myo-Inositol:NAD+ 2-oxidoreductase (EC 1.1.1.18), encoded by fig|266.10.peg.3920 or fig|266.10.peg.3918.
- ATP + D-Glucose <=> ADP + H+ + D-glucose-6-phosphate in the cytosol_0. ATP:D-glucose 6-phosphotransferase (EC 2.7.1.1, 2.7.1.2), encoded by fig|266.10.peg.1082.

Subsystem: Streptomycin biosynthesis